Organism: Saccharomyces cerevisiae S288C
Source: YMDB

## Proteins
Probable 1-acyl-sn-glycerol-3-phosphate acyltransferase (SLC1, YDL052C, P33333); Glycerol-3-phosphate O-acyltransferase 1 (GPT1, YBL011W, P32784); Glycerol-3-phosphate O-acyltransferase 2 (GPT2, YKR067W, P36148); Lysophospholipid acyltransferase (ALE1, YOR175C, Q08548); CDP-diacylglycerol--glycerol-3-phosphate 3-phosphatidyltransferase (PGS1, YCL004W, P25578); Phosphatidate cytidylyltransferase (CDS1, YBR029C, P38221); Cardiolipin synthase (CRD1, YDL142C, Q07560); Lipase 5 (TGL5, YOR081C, Q12043); Lipase 4 (TGL4, YKR089C, P36165); Phosphatidylglycerophosphatase GEP4, mitochondrial (GEP4, YHR100C, P38812); Taz1p (N1NWI7); Cld1p (N1P9W4); Mitochondrial distribution and morphology protein 35 (MDM35, YKL053C-A, O60200); Mitochondrial distribution and morphology protein 10 (MDM10, YAL010C, P18409); Maintenance of mitochondrial morphology protein 1 (MMM1, YLL006W, P41800); Mitochondrial distribution and morphology protein 34 (MDM34, YGL219C, P53083); Phosphatidate cytidylyltransferase, mitochondrial (TAM41, YGR046W, P53230); Protein UPS1, mitochondrial (UPS1, YLR193C, Q05776); Lysophosphatidic acid:oleoyl-CoA acyltransferase 1 (LOA1, YPR139C, Q06508); Mitochondrial distribution and morphology protein 12 (MDM12, YOL009C, Q92328)

## Metabolites
Coenzyme A; Glycerol 3-phosphate; Pyrophosphate; LPA(16:0/0:0); Cytidine triphosphate; Palmityl-CoA; Dihydroxyacetone phosphate; Cytidine monophosphate; NADPH; NADP; hexadec-2-enoyl-CoA; palmitoyl-CoA; hydron; water; phosphate; PA(16:0/16:0); PA(16:0/16:1(9Z)); CL(16:0/16:0/18:1(9Z)/22:0); 1-MLCL(0:0/16:0/16:0/16:0); 2-MLCL(16:0/16:0/16:0/0:0); CDP-DG(16:0/16:0); CDP-DG(18:1(9Z)/22:0); PGP(16:0/16:0); PG(16:0/16:0); Glycerone phosphate

## Reactions of these enzymes among the pathway's metabolites
1. PA(16:0/16:0) + hydron + Cytidine triphosphate => Pyrophosphate + CDP-DG(16:0/16:0); enzyme: Phosphatidate cytidylyltransferase (CDS1), Phosphatidate cytidylyltransferase, mitochondrial (TAM41)
2. CDP-DG(16:0/16:0) + Glycerol 3-phosphate => PGP(16:0/16:0) + hydron + Cytidine monophosphate; enzyme: CDP-diacylglycerol--glycerol-3-phosphate 3-phosphatidyltransferase (PGS1)
3. PGP(16:0/16:0) + water => phosphate + PG(16:0/16:0); enzyme: Phosphatidylglycerophosphatase GEP4, mitochondrial (GEP4)
4. PG(16:0/16:0) + CDP-DG(18:1(9Z)/22:0) => Cytidine monophosphate + Hydrogen Ion + CL(16:0/16:0/18:1(9Z)/22:0); enzyme: Cardiolipin synthase (CRD1)
5. CL(16:0/16:0/18:1(9Z)/22:0) => 1-MLCL(0:0/16:0/16:0/16:0); enzyme: Cld1p (N1P9W4)
6. 2-MLCL(16:0/16:0/16:0/0:0) => CL(16:0/16:0/18:1(9Z)/22:0); enzyme: Taz1p (N1NWI7)

Pathway: Cardiolipin Biosynthesis CL(16:0/16:0/18:1(9Z)/22:0) (PW012455)